Cardiolipin Biosynthesis CL(22:6(4Z,7Z,10Z,13Z,16Z,19Z)/14:0/16:0/22:5(4Z,7Z,10Z,13Z,16Z)) (SMP0229962)

Organism: Homo sapiens
Category: Metabolite Pathway / Metabolic

Description:
Cardiolipin (CL) is an important component of the inner mitochondrial membrane where it constitutes about 20% of the total lipid composition. It is essential for the optimal function of numerous enzymes that are involved in mitochondrial energy metabolism (Wikipedia). Cardiolipin biosynthesis occurs mainly in the mitochondria, but there also exists an alternative synthesis route for CDP-diacylglycerol that takes place in the endoplasmic reticulum. This second route may supplement this pathway. All membrane-localized enzymes are coloured dark green in the image. First, dihydroxyacetone phosphate (or glycerone phosphate) from glycolysis is used by the cytosolic enzyme glycerol-3-phosphate dehydrogenase [NAD(+)] to synthesize sn-glycerol 3-phosphate. Second, the mitochondrial outer membrane enzyme glycerol-3-phosphate acyltransferase esterifies an acyl-group to the sn-1 position of sn-glycerol 3-phosphate to form 1-acyl-sn-glycerol 3-phosphate (lysophosphatidic acid or LPA). Third, the enzyme 1-acyl-sn-glycerol-3-phosphate acyltransferase converts LPA into phosphatidic acid (PA or 1,2-diacyl-sn-glycerol 3-phosphate) by esterifying an acyl-group to the sn-2 position of the glycerol backbone. PA is then transferred to the inner mitochondrial membrane to continue cardiolipin synthesis. Fourth, magnesium-dependent phosphatidate cytidylyltransferase catalyzes the conversion of PA into CDP-diacylglycerol. Fifth, CDP-diacylglycerol--glycerol-3-phosphate 3-phosphatidyltransferase synthesizes phosphatidylglycerophosphate (PGP). Sixth, phosphatidylglycerophosphatase and protein-tyrosine phosphatase dephosphorylates PGP to form phosphatidylglycerol (PG). Last, cardiolipin synthase catalyzes the synthesis of cardiolipin by transferring a phosphatidyl group from a second CDP-diacylglycerol to PG. It requires a divalent metal cation cofactor.

Proteins:
Glycerol-3-phosphate dehydrogenase [NAD(+)], cytoplasmic (GPD1, P21695); 1-Acyl-sn-glycerol-3-phosphate acyltransferase epsilon (AGPAT5, Q9NUQ2); Phosphatidate cytidylyltransferase 2 (CDS2, O95674); CDP-diacylglycerol--glycerol-3-phosphate 3-phosphatidyltransferase, mitochondrial (PGS1, Q32NB8); Phosphatidylglycerophosphatase and protein-tyrosine phosphatase 1 (PTPMT1, Q8WUK0); Cardiolipin synthase (CRLS1, Q9UJA2); Glycerol-3-phosphate acyltransferase

Genes in the diagram:
GPAM

Metabolites:
CDP-DG(16:0/22:5(4Z,7Z,10Z,13Z,16Z)); Coenzyme A; Cytidine monophosphate; Cytidine triphosphate; Dihydroxyacetone phosphate; Docosahexaenoyl-CoA; Glycerol 3-phosphate; Hydrogen Ion; LysoPA(22:6(4Z,7Z,10Z,13Z,16Z,19Z)/0:0); NAD; NADH; PA(22:6(4Z,7Z,10Z,13Z,16Z,19Z)/14:0); PG(16:0/16:0); Phosphate; Pyrophosphate; Tetradecanoyl-CoA ; Water

Reactions among these elements:
1. Dihydroxyacetone phosphate + NADH => Glycerol 3-phosphate + NAD; catalyst: Glycerol-3-phosphate dehydrogenase [NAD(+)], cytoplasmic (GPD1)
2. Docosahexaenoyl-CoA + Glycerol 3-phosphate => Coenzyme A + LysoPA(22:6(4Z,7Z,10Z,13Z,16Z,19Z)/0:0); catalyst: Glycerol-3-phosphate acyltransferase (GPAM)

References:
PMID 16678169, PMID 21173190, PMID 22409430, PMID 16460752, PMID 24549054, PMID 7772607, PMID 14702039, PMID 17974005